Degradation of aromatic compounds - Chitinophaga oryzae
KEGG pathway coy01220
Organism: Chitinophaga oryzae (Prokaryotes > Bacteria > Bacteroidota > Chitinophaga)
Derived from the reference map by orthology, which does not show that the pathway is active here.
Class: Pathway map

Reactions
- 5-Carboxymethyl-2-hydroxymuconate <=> 5-Carboxy-2-oxohept-3-enedioate (R04379, EC 5.3.3.10). Catalysed by 5-carboxymethyl-2-hydroxymuconate isomerase: HF329_16985.
- 2-Oxo-2,3-dihydrofuran-5-acetate => 3-Oxoadipate. 2-Oxo-2,3-dihydrofuran-5-acetate + H2O <=> 3-Oxoadipate (R02991, EC 3.1.1.24). Catalysed by 3-oxoadipate enol-lactonase: HF329_00195.
- Benzene => Phenol. Benzene + Oxygen + NADH + H+ <=> Phenol + NAD+ + H2O (R10042, EC 1.14.13.244). Catalysed by phenol/toluene 2-monooxygenase (NADH) P5/A5: HF329_27145.
- Phenol => Catechol. Phenol + Oxygen + NADH + H+ <=> Catechol + NAD+ + H2O (R10043, EC 1.14.13.244). Catalysed by phenol/toluene 2-monooxygenase (NADH) P5/A5: HF329_27145.
- Toluene => o-Cresol. Toluene + Oxygen + NADH + H+ <=> o-Cresol + NAD+ + H2O (R03560, EC 1.14.13.243). Catalysed by phenol/toluene 2-monooxygenase (NADH) P5/A5: HF329_27145.
- o-Cresol => 2,3-Dihydroxytoluene. o-Cresol + Oxygen + NADH + H+ <=> 2,3-Dihydroxytoluene + NAD+ + H2O (R03608, EC 1.14.13.243). Catalysed by phenol/toluene 2-monooxygenase (NADH) P5/A5: HF329_27145.
- Phenol => 4-Hydroxybenzoate. 4-Hydroxybenzoate <=> Phenol + CO2 (R01238, EC 4.1.1.61). Catalysed by flavin prenyltransferase: HF329_00050.
- 1-Hydroxymethylnaphthalene => 1-Naphthaldehyde. 1-Hydroxymethylnaphthalene + NAD+ <=> 1-Naphthaldehyde + NADH + H+ (R06917, EC 1.1.1.1). Catalysed by alcohol dehydrogenase, propanol-preferring: HF329_03615.
- (2-Naphthyl)methanol => 2-Naphthaldehyde. (2-Naphthyl)methanol + NAD+ <=> 2-Naphthaldehyde + NADH + H+ (R06927, EC 1.1.1.1). Catalysed by alcohol dehydrogenase, propanol-preferring: HF329_03615.
